Synechocystis sp. PCC 6803 (krotlkpt/syn6803): Ubiquinone and other pterpenoids biosynthesis
Organism: Synechocystis sp. PCC 6803
6 reactions and 4 genes.
The model file names no subsystems; reactions are grouped by the subsystem or pathway that their identifiers have in BiGG, VMH, KEGG or MetaCyc, so a group may be only a fragment of its pathway.

reaction | equation | compartment | EC | gene rule | PMID
HGPHT: Homogenitisate phytyltransferase | Phytyl diphosphate + Homogentisate + H+ -> 2-Methyl-6-phytylquinol + Diphosphate + CO2 | cytosol | 2.5.1.115 | slr1736 | -
TOCOPHS2: Tocopherol cyclase (d) | 2-Methyl-6-phytylquinol <-> delta-Tocopherol | cytosol | 5.5.1.24 | slr1737 | -
TOCOPHOM2: Tocopherol O-methyltransferase(2) | delta-Tocopherol + S-Adenosyl-L-methionine -> beta-Tocopherol + S-Adenosyl-L-homocysteine + H+ | cytosol | 2.1.1.95 | slr0089 | -
MPBQ: 2-methyl-6-phytylbenzoquinone methyltransferase | 2-Methyl-6-phytylquinol + S-Adenosyl-L-methionine -> 2,3-Dimethyl-5-phytylquinol + S-Adenosyl-L-homocysteine + H+ | cytosol | 2.1.1.295 | sll0418 | -
TOCOPHS1: Tocopherol cyclase (g) | 2,3-Dimethyl-5-phytylquinol <-> gamma-Tocopherol | cytosol | 5.5.1.24 | slr1737 | -
TOCOPHOM1: Tocopherol O-methyltransferase | S-Adenosyl-L-methionine + gamma-Tocopherol -> S-Adenosyl-L-homocysteine + alpha-Tocopherol + H+ | cytosol | 2.1.1.95 | slr0089 | -

Genes: slr1736, slr1737, slr0089, sll0418